AAA041L13_SEED_model (celawson87/reverseEcology): Folate biosynthesis
Organism: an organism or community that the file does not name
11 reactions and 7 genes.
The model file names no subsystems; reactions are grouped by the subsystem or pathway that their identifiers have in BiGG, VMH, KEGG or MetaCyc, so a group may be only a fragment of its pathway.

- H2O + GTP → Formamidopyrimidine nucleoside triphosphate in the cytosol_0. GTP 7,8-8,9-dihydrolase (EC 3.5.4.16), encoded by kb|g.261700.CDS.832 or kb|g.261700.CDS.1298.
- H2O + Formamidopyrimidine nucleoside triphosphate ⇌ H+ + 2,5-Diaminopyrimidine nucleoside triphosphate + Formate in the cytosol_0. Formamidopyrimidine nucleoside triphosphate 7,8-8,9-dihydrolase (EC 3.5.4.16), encoded by kb|g.261700.CDS.832 or kb|g.261700.CDS.1298.
- 2,5-Diaminopyrimidine nucleoside triphosphate ⇌ 2,5-Diamino-6-(5'-triphosphoryl-3',4'-trihydroxy-2'-oxopentyl)- amino-4-oxopyrimidine in the cytosol_0. GTP 7,8-8,9-dihydrolase (EC 6.-.-.-), encoded by kb|g.261700.CDS.832 or kb|g.261700.CDS.1298.
- 2,5-Diamino-6-(5'-triphosphoryl-3',4'-trihydroxy-2'-oxopentyl)- amino-4-oxopyrimidine → H2O + 7,8-Dihydroneopterin 3'-triphosphate in the cytosol_0. 2-Amino-4-hydroxy-6-(erythro-1,2,3-trihydroxypropyl) (EC 3.5.4.16), encoded by kb|g.261700.CDS.832 or kb|g.261700.CDS.1298.
- Dihydroneopterin ⇌ 6-hydroxymethyl dihydropterin + Glycolaldehyde in the cytosol_0. 2-Amino-4-hydroxy-6-(D-erythro-1,2,3-trihydroxypropyl)-7,8- (EC 4.1.2.25), encoded by kb|g.261700.CDS.1144.
- 6-hydroxymethyl dihydropterin + ABEE ⇌ Dihydropteroate + H2O in the cytosol_0. 2-Amino-4-hydroxy-6-hydroxymethyl-7,8-dihydropteridine:4- (EC 2.5.1.15), encoded by kb|g.261700.CDS.831.
- Dihydropteroate + ATP + L-Glutamate → H+ + Dihydrofolate + Phosphate + ADP in the cytosol_0. 7,8-dihydropteroate:L-glutamate ligase (ADP-forming) (EC 6.3.2.17), encoded by kb|g.261700.CDS.37 and kb|g.261700.CDS.37.
- 6-hydroxymethyl dihydropterin + ATP ⇌ AMP + 2-Amino-4-hydroxy-6-hydroxymethyl-7-8-dihydropteridinediphosphate in the cytosol_0. ATP:2-amino-4-hydroxy-6-hydroxymethyl-7,8-dihydropteridine (EC 2.7.6.3), encoded by kb|g.261700.CDS.829.
- 2-Amino-4-hydroxy-6-hydroxymethyl-7-8-dihydropteridinediphosphate + ABEE → Dihydropteroate + PPi in the cytosol_0. 2-Amino-4-hydroxy-6-hydroxymethyl-7,8-dihydropteridine- (EC 2.5.1.15), encoded by kb|g.261700.CDS.831.
- L-Glutamine + Chorismate ⇌ ADC + L-Glutamate in the cytosol_0. chorismate:L-glutamine aminotransferase (EC 2.6.1.85), encoded by kb|g.261700.CDS.884 or kb|g.261700.CDS.884.
- ATP + Tetrahydrofolate + L-Glutamate → H+ + Phosphate + THF-L-glutamate + ADP in the cytosol_0. Tetrahydrofolate:L-glutamate gamma-ligase (ADP-forming) (EC 6.3.2.17), encoded by kb|g.261700.CDS.37 and kb|g.261700.CDS.37.